Carbon metabolism - Bifidobacterium animalis subsp. lactis B420
KEGG pathway blw01200
Organism: Bifidobacterium animalis subsp. lactis B420 (Prokaryotes > Bacteria > Actinomycetota > Bifidobacterium)
The steps and any description are KEGG's general ones. This genome's genes are matched to them by orthology.
Class: Pathway map

Pentose phosphate pathway (Pentose phosphate cycle) (module M00004, complete in this genome)
Step 1: beta-D-Glucose 6-phosphate => D-Glucono-1,5-lactone 6-phosphate. beta-D-Glucose 6-phosphate + NADP+ <=> D-Glucono-1,5-lactone 6-phosphate + NADPH + H+ (R02736, EC 1.1.1.363, 1.1.1.49). Catalysed by glucose-6-phosphate 1-dehydrogenase: W7Y_1040. Alternatively: beta-D-Glucose 6-phosphate + NAD+ <=> D-Glucono-1,5-lactone 6-phosphate + NADH + H+ (R10907, EC 1.1.1.363). Catalysed by glucose-6-phosphate 1-dehydrogenase: W7Y_1040.
Step 2: D-Glucono-1,5-lactone 6-phosphate => 6-Phospho-D-gluconate. D-Glucono-1,5-lactone 6-phosphate + H2O <=> 6-Phospho-D-gluconate (R02035, EC 3.1.1.31). Catalysed by 6-phosphogluconolactonase: W7Y_1042.
Step 3: 6-Phospho-D-gluconate => D-Ribulose 5-phosphate. 6-Phospho-D-gluconate + NADP+ <=> D-Ribulose 5-phosphate + CO2 + NADPH + H+ (R01528, EC 1.1.1.44). Catalysed by 6-phosphogluconate dehydrogenase: W7Y_1043. Alternatively: 6-Phospho-D-gluconate + NAD+ <=> D-Ribulose 5-phosphate + CO2 + NADH + H+ (R10221, EC 1.1.1.343). Catalysed by 6-phosphogluconate dehydrogenase: W7Y_1043.
Step 4: D-Ribulose 5-phosphate <=> D-Xylulose 5-phosphate (R01529, EC 5.1.3.1). Catalysed by ribulose-phosphate 3-epimerase: W7Y_0794.
Step 5: From the product of step 3: D-Ribulose 5-phosphate <=> D-Ribose 5-phosphate. D-Ribose 5-phosphate <=> D-Ribulose 5-phosphate (R01056, EC 5.3.1.6). Catalysed by ribose 5-phosphate isomerase A: W7Y_0422.
Step 6: D-Ribose 5-phosphate + D-Xylulose 5-phosphate <=> Sedoheptulose 7-phosphate + D-Glyceraldehyde 3-phosphate. Sedoheptulose 7-phosphate + D-Glyceraldehyde 3-phosphate <=> D-Ribose 5-phosphate + D-Xylulose 5-phosphate (R01641, EC 2.2.1.1). Catalysed by transketolase: W7Y_0844.
Step 7: Sedoheptulose 7-phosphate + D-Glyceraldehyde 3-phosphate <=> D-Erythrose 4-phosphate + D-Fructose 6-phosphate (R08575, EC 2.2.1.2). Catalysed by transaldolase: W7Y_0845.
Step 8: D-Erythrose 4-phosphate + D-Xylulose 5-phosphate <=> D-Fructose 6-phosphate + D-Glyceraldehyde 3-phosphate. D-Fructose 6-phosphate + D-Glyceraldehyde 3-phosphate <=> D-Erythrose 4-phosphate + D-Xylulose 5-phosphate (R01067, EC 2.2.1.1). Catalysed by transketolase: W7Y_0844.
Step 9: D-Fructose 6-phosphate <=> alpha-D-Glucose 6-phosphate. alpha-D-Glucose 6-phosphate <=> D-Fructose 6-phosphate (R13199, EC 5.3.1.9). Catalysed by glucose-6-phosphate isomerase: W7Y_0291.
Step 10: alpha-D-Glucose 6-phosphate <=> beta-D-Glucose 6-phosphate (R02739, EC 5.3.1.9). Catalysed by glucose-6-phosphate isomerase: W7Y_0291.

Glycolysis, core module involving three-carbon compounds (module M00002, complete in this genome)
Step 1: Glycerone phosphate <=> D-Glyceraldehyde 3-phosphate. D-Glyceraldehyde 3-phosphate <=> Glycerone phosphate (R01015, EC 5.3.1.1). Catalysed by triosephosphate isomerase (TIM): W7Y_0852.
Step 2: D-Glyceraldehyde 3-phosphate <=> 3-Phospho-D-glyceroyl phosphate. D-Glyceraldehyde 3-phosphate + Orthophosphate + NAD+ <=> 3-Phospho-D-glyceroyl phosphate + NADH + H+ (R01061, EC 1.2.1.12). Catalysed by glyceraldehyde 3-phosphate dehydrogenase (phosphorylating): W7Y_1163.
Step 3: 3-Phospho-D-glyceroyl phosphate <=> 3-Phospho-D-glycerate. ATP + 3-Phospho-D-glycerate <=> ADP + 3-Phospho-D-glyceroyl phosphate (R01512, EC 2.7.2.3). Catalysed by phosphoglycerate kinase: W7Y_0853.
Step 4: 3-Phospho-D-glycerate <=> 2-Phospho-D-glycerate. 2-Phospho-D-glycerate <=> 3-Phospho-D-glycerate (R01518, EC 5.4.2.11). Catalysed by 2,3-bisphosphoglycerate-dependent phosphoglycerate mutase: W7Y_0448, W7Y_0754.
Step 5: 2-Phospho-D-glycerate <=> Phosphoenolpyruvate. 2-Phospho-D-glycerate <=> Phosphoenolpyruvate + H2O (R00658, EC 4.2.1.11). Catalysed by enolase 1/2/3: W7Y_1018.
Step 6: Phosphoenolpyruvate => Pyruvate. ATP + Pyruvate <=> ADP + Phosphoenolpyruvate (R00200, EC 2.7.1.40). Catalysed by pyruvate kinase: W7Y_0985.

Serine biosynthesis, glycerate-3P => serine (module M00020, complete in this genome)
Step 1: 3-Phospho-D-glycerate => 3-Phosphonooxypyruvate. 3-Phospho-D-glycerate + NAD+ <=> 3-Phosphonooxypyruvate + NADH + H+ (R01513, EC 1.1.1.95). Catalysed by D-3-phosphoglycerate dehydrogenase / 2-oxoglutarate reductase: W7Y_1213.
Step 2: 3-Phosphonooxypyruvate => O-Phospho-L-serine. O-Phospho-L-serine + 2-Oxoglutarate <=> 3-Phosphonooxypyruvate + L-Glutamate (R04173, EC 2.6.1.52). Catalysed by phosphoserine aminotransferase: W7Y_0455.
Step 3: O-Phospho-L-serine => L-Serine. O-Phospho-L-serine + H2O <=> L-Serine + Orthophosphate (R00582, EC 3.1.3.3). Catalysed by phosphoserine phosphatase: W7Y_0639.

Citrate cycle, first carbon oxidation, oxaloacetate => 2-oxoglutarate (module M00010, complete in this genome)
Step 1: Oxaloacetate + Acetyl-CoA <=> Citrate. Citrate + CoA <=> Acetyl-CoA + H2O + Oxaloacetate (R00351, EC 2.3.3.1). Catalysed by citrate synthase: W7Y_0540.
Step 2: Citrate => Isocitrate. Citrate <=> cis-Aconitate + H2O (R01325, EC 4.2.1.3). Catalysed by aconitate hydratase: W7Y_1135. Then: Isocitrate <=> cis-Aconitate + H2O (R01900, EC 4.2.1.3). Catalysed by aconitate hydratase: W7Y_1135. Alternatively: Citrate <=> Isocitrate (R01324, EC 4.2.1.3). Catalysed by aconitate hydratase: W7Y_1135.
Step 3: Isocitrate => 2-Oxoglutarate. Isocitrate + NADP+ <=> Oxalosuccinate + NADPH + H+ (R01899, EC 1.1.1.42). Catalysed by isocitrate dehydrogenase: W7Y_0771. Then: Oxalosuccinate <=> 2-Oxoglutarate + CO2 (R00268, EC 1.1.1.42). Catalysed by isocitrate dehydrogenase: W7Y_0771. Alternatively: Isocitrate + NADP+ <=> 2-Oxoglutarate + CO2 + NADPH + H+ (R00267, EC 1.1.1.42). Catalysed by isocitrate dehydrogenase: W7Y_0771.

Phosphate acetyltransferase-acetate kinase pathway, acetyl-CoA => acetate (module M00579, complete in this genome)
Step 1: Acetyl-CoA <=> Acetyl phosphate. Acetyl-CoA + Orthophosphate <=> CoA + Acetyl phosphate (R00230, EC 2.3.1.8). Catalysed by phosphate acetyltransferase: W7Y_0973.
Step 2: Acetyl phosphate <=> Acetate. ATP + Acetate <=> ADP + Acetyl phosphate (R00315, EC 2.7.2.1). Catalysed by acetate kinase: W7Y_0974.

Reductive pentose phosphate cycle (Calvin cycle) (module M00165, partly present)
Step 1: CO2 + D-Ribulose 1,5-bisphosphate => 3-Phospho-D-glycerate. Reaction R00024. No gene is listed for this step.
Step 2: 3-Phospho-D-glycerate <=> 3-Phospho-D-glyceroyl phosphate. Reaction R01512 (W7Y_0853), as in step 3 of module M00002.
Step 3: 3-Phospho-D-glyceroyl phosphate <=> D-Glyceraldehyde 3-phosphate. Reaction R01061 (W7Y_1163), as in step 2 of module M00002.
Step 4: D-Glyceraldehyde 3-phosphate <=> Glycerone phosphate. Reaction R01015 (W7Y_0852), as in step 1 of module M00002.
Step 5: D-Glyceraldehyde 3-phosphate + Glycerone phosphate <=> D-Fructose 1,6-bisphosphate. D-Fructose 1,6-bisphosphate <=> Glycerone phosphate + D-Glyceraldehyde 3-phosphate (R01068, EC 4.1.2.13). Catalysed by fructose-bisphosphate aldolase, class II: W7Y_0126.
Step 6: D-Fructose 1,6-bisphosphate => D-Fructose 6-phosphate. Reaction R00762. No gene is listed for this step.
Step 7: D-Fructose 6-phosphate + D-Glyceraldehyde 3-phosphate <=> D-Erythrose 4-phosphate + D-Xylulose 5-phosphate. Reaction R01067 (W7Y_0844), as in step 8 of module M00004.
Step 8: D-Erythrose 4-phosphate + Glycerone phosphate => Sedoheptulose 1,7-bisphosphate. Sedoheptulose 1,7-bisphosphate <=> Glycerone phosphate + D-Erythrose 4-phosphate (R01829, EC 4.1.2.13). Catalysed by fructose-bisphosphate aldolase, class II: W7Y_0126.
Step 9: From the product of step 7: D-Erythrose 4-phosphate + D-Fructose 6-phosphate <=> Sedoheptulose 7-phosphate + D-Glyceraldehyde 3-phosphate. Reaction R08575 (W7Y_0845), as in step 7 of module M00004.
Step 10: From the product of step 8: Sedoheptulose 1,7-bisphosphate => Sedoheptulose 7-phosphate. Reaction R01845. No gene is listed for this step.
Step 11: Sedoheptulose 7-phosphate + D-Glyceraldehyde 3-phosphate <=> D-Ribose 5-phosphate + D-Xylulose 5-phosphate. Reaction R01641 (W7Y_0844), as in step 6 of module M00004.
Step 12: D-Ribose 5-phosphate <=> D-Ribulose 5-phosphate. Reaction R01056 (W7Y_0422), as in step 5 of module M00004.
Step 13: From the product of step 11: D-Xylulose 5-phosphate <=> D-Ribulose 5-phosphate. Reaction R01529 (W7Y_0794), as in step 4 of module M00004.
Step 14: D-Ribulose 5-phosphate => D-Ribulose 1,5-bisphosphate. Reaction R01523. No gene is listed for this step.

Further reactions
- Acetyl-CoA => Malonyl-CoA. ATP + Acetyl-CoA + HCO3- <=> ADP + Orthophosphate + Malonyl-CoA (R00742, EC 6.4.1.2). Catalysed by acetyl-CoA/propionyl-CoA/long-chain acyl-CoA carboxylase, biotin carboxylase, biotin carboxyl carrier protein: W7Y_0139, W7Y_0316.
- Propanoyl-CoA => (S)-Methylmalonyl-CoA. ATP + Propanoyl-CoA + HCO3- <=> ADP + Orthophosphate + (S)-Methylmalonyl-CoA (R01859, EC 6.4.1.3). Catalysed by propionyl-CoA carboxylase beta subunit: W7Y_0317; acetyl-CoA/propionyl-CoA/long-chain acyl-CoA carboxylase, biotin carboxylase, biotin carboxyl carrier protein: W7Y_0139, W7Y_0316.
- Succinate <=> Fumarate. Quinone + Succinate <=> Hydroquinone + Fumarate (R02164, EC 1.3.5.1). Catalysed by succinate dehydrogenase flavoprotein subunit: W7Y_1069; succinate dehydrogenase iron-sulfur subunit: W7Y_1070.
- Phosphoenolpyruvate => Oxaloacetate. Orthophosphate + Oxaloacetate <=> H2O + Phosphoenolpyruvate + CO2 (R00345, EC 4.1.1.31). Catalysed by phosphoenolpyruvate carboxylase: W7Y_0068.
- Succinate <=> Succinyl-CoA. ATP + Succinate + CoA <=> ADP + Orthophosphate + Succinyl-CoA (R00405, EC 6.2.1.5). Catalysed by succinyl-CoA synthetase alpha subunit: W7Y_0818; succinyl-CoA synthetase beta subunit: W7Y_0819.
- alpha-D-Glucose => alpha-D-Glucose 6-phosphate. Polyphosphate + alpha-D-Glucose <=> Polyphosphate + alpha-D-Glucose 6-phosphate (R02189, EC 2.7.1.63). Catalysed by polyphosphate glucokinase: W7Y_0694.
- Glycine => Ammonia. Glycine + Tetrahydrofolate + NAD+ <=> 5,10-Methylenetetrahydrofolate + Ammonia + CO2 + NADH + H+ (R01221, EC 1.4.1.27). Catalysed by dihydrolipoyl dehydrogenase: W7Y_0704; glycine cleavage system H protein: W7Y_1368.
- Formate + Tetrahydrofolate => 10-Formyltetrahydrofolate. Tetrahydrofolate + Formate + ATP <=> ADP + Orthophosphate + 10-Formyltetrahydrofolate (R00943, EC 6.3.4.3). Catalysed by formate--tetrahydrofolate ligase: W7Y_0224.
- 10-Formyltetrahydrofolate => 5,10-Methenyltetrahydrofolate. 5,10-Methenyltetrahydrofolate + H2O <=> 10-Formyltetrahydrofolate + H+ (R01655, EC 3.5.4.9). Catalysed by methylenetetrahydrofolate dehydrogenase (NADP+) / methenyltetrahydrofolate cyclohydrolase: W7Y_0990.
- 5,10-Methenyltetrahydrofolate => 5,10-Methylenetetrahydrofolate. 5,10-Methylenetetrahydrofolate + NADP+ <=> 5,10-Methenyltetrahydrofolate + NADPH (R01220, EC 1.5.1.5). Catalysed by methylenetetrahydrofolate dehydrogenase (NADP+) / methenyltetrahydrofolate cyclohydrolase: W7Y_0990.
- 5,10-Methylenetetrahydrofolate => 5-Methyltetrahydrofolate. 5-Methyltetrahydrofolate + NAD+ <=> 5,10-Methylenetetrahydrofolate + NADH + H+ (R07168, EC 1.5.1.54). Catalysed by methylenetetrahydrofolate reductase (NADH): W7Y_0885.
- Dihydrolipoylprotein => Lipoylprotein. Dihydrolipoylprotein + NAD+ <=> Lipoylprotein + NADH + H+ (R03815, EC 1.8.1.4). Catalysed by dihydrolipoyl dehydrogenase: W7Y_0704.
- D-Ribose 5-phosphate <=> 5-Phospho-alpha-D-ribose 1-diphosphate. ATP + D-Ribose 5-phosphate <=> AMP + 5-Phospho-alpha-D-ribose 1-diphosphate (R01049, EC 2.7.6.1). Catalysed by ribose-phosphate pyrophosphokinase: W7Y_0745, W7Y_1495.
- (Z)-But-2-ene-1,2,3-tricarboxylate <=> (2S,3R)-3-Hydroxybutane-1,2,3-tricarboxylate. (2S,3R)-3-Hydroxybutane-1,2,3-tricarboxylate <=> (Z)-But-2-ene-1,2,3-tricarboxylate + H2O (R04425, EC 4.2.1.99). Catalysed by aconitate hydratase A / 2-methylisocitrate dehydratase: W7Y_1135.
- Pyruvate => Acetyl-CoA. Pyruvate + CoA + NAD+ <=> Acetyl-CoA + CO2 + NADH + H+ (R00209, EC 1.2.1.104). Catalysed by dihydrolipoyl dehydrogenase: W7Y_0704.
- 2-Oxoglutarate => Succinyl-CoA. 2-Oxoglutarate + CoA + NAD+ <=> Succinyl-CoA + CO2 + NADH + H+ (R08549, EC 1.2.1.105). Catalysed by dihydrolipoyl dehydrogenase: W7Y_0704.
- alpha-D-Glucose 6-phosphate <=> beta-D-Fructose 6-phosphate (R02740, EC 5.3.1.9). Catalysed by glucose-6-phosphate isomerase: W7Y_0291.
- L-Serine => Ammonia + Pyruvate. L-Serine <=> Pyruvate + Ammonia (R00220, EC 4.3.1.17, 4.3.1.19). Catalysed by L-serine dehydratase: W7Y_1012; threonine dehydratase: W7Y_1586.

Modules complete in this genome
- Serine biosynthesis, glycerate-3P => serine (M00020)
- Citrate cycle, first carbon oxidation, oxaloacetate => 2-oxoglutarate (M00010)
- Glycolysis, core module involving three-carbon compounds (M00002)
- Pentose phosphate pathway (Pentose phosphate cycle) (M00004)
- PRPP biosynthesis, ribose-5P => PRPP (M00005)
- Pentose phosphate pathway, oxidative phase, glucose-6P => ribulose-5P (M00006)
- Pentose phosphate pathway, non-oxidative phase, fructose-6P => ribose-5P (M00007)
- Phosphate acetyltransferase-acetate kinase pathway, acetyl-CoA => acetate (M00579)
